Pyridoxin (Vitamin B6) Biosynthesis in Pseudomonas putida
Subsystem of Pseudomonas_putida_GB-1_SEED_model (yw595/SEED), a genome-scale metabolic model of Pseudomonas putida. It holds 10 reactions and 7 genes.

1. ATP:pyridoxal 5'-phosphotransferase (rxn00124), EC 2.7.1.35
   ATP + Pyridoxal <=> ADP + Pyridoxal phosphate  (cytosol)
   Genes: peg.5371

2. D-erythrose 4-phosphate:NAD+ oxidoreductase (rxn01331), EC 1.2.1.72
   H2O + NAD + D-Erythrose4-phosphate <=> NADH + 2 H+ + 4-Phosphoerythronate  (cytosol)
   Genes: peg.1002

3. 4-phospho-D-erythronate:NAD+ 2-oxidoreductase (rxn02939), EC 1.1.1.290
   NAD + 4-Phosphoerythronate <=> NADH + H+ + 2-Oxo-3-hydroxy-4-phosphobutanoate  (cytosol)
   Genes: peg.1644

4. O-Phospho-4-hydroxy-L-threonine:2-oxoglutarate aminotransferase (rxn03445), EC 2.6.1.52
   2-Oxoglutarate + 4-(Phosphonooxy)-threonine <=> L-Glutamate + 2-Oxo-3-hydroxy-4-phosphobutanoate  (cytosol)
   Genes: peg.1350

5. ATP:pyridoxal 5'-phosphotransferase (rxn01807), EC 2.7.1.35
   ATP + PM <=> ADP + Pyridoxamine phosphate  (cytosol)
   Genes: peg.5371

6. Pyridoxamine-5'-phosphate:oxygen oxidoreductase (deaminating) (rxn00208), EC 1.4.3.5
   H2O + O2 + Pyridoxamine phosphate => NH3 + Pyridoxal phosphate + H2O2  (cytosol)
   Genes: peg.4258

7. ATP:pyridoxal 5'-phosphotransferase (rxn01396), EC 2.7.1.-, 2.7.1.35
   ATP + Pyridoxol <=> ADP + Pyridoxine phosphate  (cytosol)
   Genes: peg.5371

8. Pyridoxine 5-phosphate:oxygen oxidoreductase (deaminating) (rxn00209), EC 1.4.3.5
   O2 + Pyridoxine phosphate => Pyridoxal phosphate + H2O2  (cytosol)
   Genes: peg.4258

9. pyridoxine 5'-phosphate synthase (rxn04070), EC 2.6.99.2
   1-deoxy-D-xylulose5-phosphate + 3-Amino-2-oxopropyl phosphate => 2 H2O + Phosphate + 2 H+ + Pyridoxine phosphate  (cytosol)
   Genes: peg.4343

10. NAD-dependent threonine 4-phosphate dehydrogenase (rxn03951), EC 1.1.1.262
   NAD + 4-(Phosphonooxy)-threonine <=> NADH + H+ + 2-Amino-3-oxo-4-phosphonooxybutyrate  (cytosol)
   Genes: peg.428

Genes: peg.5371, peg.1002, peg.4258, peg.1350, peg.4343, peg.428, peg.1644